# De Novo Triacylglycerol Biosynthesis TG(20:4(5Z,8Z,11Z,14Z)/18:3(9Z,12Z,15Z)/22:5(4Z,7Z,10Z,13Z,16Z)) (PW139689)

Organism: Mus musculus
Category: Metabolic
Propagated by homology from PW025793

## Reactions among these elements
1. Dihydroxyacetone phosphate + NADH => Glycerol 3-phosphate + NAD; catalysed by Glycerol-3-phosphate dehydrogenase [NAD(+)], cytoplasmic (Gpd1)
2. Arachidonyl-CoA + Glycerol 3-phosphate => Coenzyme A + LysoPA(20:4(5Z,8Z,11Z,14Z)/0:0); catalysed by Glycerol-3-phosphate acyltransferase (Gpam)
3. LysoPA(20:4(5Z,8Z,11Z,14Z)/0:0) + α-Linolenoyl-CoA => Coenzyme A + PA(20:4(5Z,8Z,11Z,14Z)/18:3(9Z,12Z,15Z)); catalysed by 1-Acyl-sn-glycerol-3-phosphate acyltransferase
4. PA(20:4(5Z,8Z,11Z,14Z)/18:3(9Z,12Z,15Z)) + Water => DG(20:4(5Z,8Z,11Z,14Z)/18:3(9Z,12Z,15Z)/0:0) + Phosphate; catalysed by Phosphatidate phosphatase
5. DG(20:4(5Z,8Z,11Z,14Z)/18:3(9Z,12Z,15Z)/0:0) + Osbondoyl-CoA => TG(20:4(5Z,8Z,11Z,14Z)/18:3(9Z,12Z,15Z)/22:5(4Z,7Z,10Z,13Z,16Z)) + Coenzyme A; catalysed by Diacylglycerol O-acyltransferase

## Proteins
Glycerol-3-phosphate dehydrogenase [NAD(+)], cytoplasmic (Gpd1, P13707); Glycerol-3-phosphate dehydrogenase [NAD(+)], cytoplasmic (Gpd1, Q5DTS5); Glycerol-3-phosphate acyltransferase; 1-acyl-sn-glycerol-3-phosphate acyltransferase

## Genes in the diagram
Gpam, Agpat1, Lpin1, Dgat1

## Metabolites
Arachidonyl-CoA; Coenzyme A; DG(20:4(5Z,8Z,11Z,14Z)/18:3(9Z,12Z,15Z)/0:0); Dihydroxyacetone phosphate; Glycerol 3-phosphate; Hydrogen Ion; LysoPA(20:4(5Z,8Z,11Z,14Z)/0:0); NAD; NADH; Osbondoyl-CoA; PA(20:4(5Z,8Z,11Z,14Z)/18:3(9Z,12Z,15Z)); Phosphate; TG(20:4(5Z,8Z,11Z,14Z)/18:3(9Z,12Z,15Z)/22:5(4Z,7Z,10Z,13Z,16Z)); Water; α-Linolenoyl-CoA

## Summary
A triglyceride (TG, triacylglycerol, TAG, or triacylglyceride) is an ester derived from glycerol and three fatty acids. Triglycerides are the main constituents of body fat in humans and other animals, as well as vegetable fat. They are also present in the blood to enable the bidirectional transference of adipose fat and blood glucose from the liver, and are a major component of human skin oils. (Wikipedia) De novo biosynthesis of triglycerides is also known as the phosphatidic acid pathway, and it is mainly associated with the liver and adipose tissue. All membrane-localized enzymes are coloured dark green in the image. First, dihydroxyacetone phosphate (or glycerone phosphate) from glycolysis is used by the cytosolic enzyme glycerol-3-phosphate dehydrogenase [NAD(+)] to synthesize sn-glycerol 3-phosphate. Second, the mitochondrial outer membrane enzyme glycerol-3-phosphate acyltransferase esterifies an acyl-group to the sn-1 position of sn-glycerol 3-phosphate to form 1-acyl-sn-glycerol 3-phosphate (lysophosphatidic acid or LPA). The next three steps are localized to the endoplasmic reticulum membrane. The enzyme 1-acyl-sn-glycerol-3-phosphate acyltransferase converts LPA into phosphatidic acid (1,2-diacyl-sn-glycerol 3-phosphate) by esterifying an acyl-group to the sn-2 position of the glycerol backbone. Next, magnesium-dependent phosphatidate phosphatase catalyzes the conversion of phosphatidic acid into diacylglycerol. Last, the enzyme diacylglycerol O-acyltransferase synthesizes triacylglycerol from diacylglycerol and a fatty acyl-CoA.